One subsystem of iPC815 (BioModels BIOMD0000001082), a genome-scale metabolic model of an unnamed organism: 5 reactions and 7 genes.
The model assigns no subsystems; reactions are grouped by the KEGG pathway of their KEGG reaction, so a group may be only a fragment of its pathway.

1. HCO3 equilibration reaction, EC 4.2.1.1
   CO2 + H2O ⇌ H+ + Bicarbonate  (cytosol)
   Genes: yadF
   Rhea 10749, 10748; KEGG R10092, R00132; MetaNetX MNXR100482

2. Nitrite Reductase (NADH), EC 1.7.1.4, 1.7.1.15
   5 H+ + 3 Nicotinamide adenine dinucleotide - reduced + Nitrite → 2 H2O + 3 Nicotinamide adenine dinucleotide + Ammonium  (cytosol)
   Genes: nirB and nirD
   Rhea 24629, 24628; KEGG R00787; MetaNetX MNXR102062

3. Glutamine synthetase, EC 6.3.1.2
   ATP + L-Glutamate + Ammonium → ADP + L-Glutamine + H+ + Phosphate  (cytosol)
   Genes: glnA
   Rhea 16172, 16171; KEGG R00253; MetaNetX MNXR100024

4. Glutamate synthase (NADPH), EC 1.4.1.13
   2-Oxoglutarate + L-Glutamine + H+ + Nicotinamide adenine dinucleotide phosphate - reduced → 2 L-Glutamate + Nicotinamide adenine dinucleotide phosphate  (cytosol)
   Genes: gltB and gltD
   Rhea 15503, 15501; KEGG R00114; MetaNetX MNXR100291

5. Glutamate dehydrogenase (NADP), EC 1.4.1.13, 1.4.1.3, 1.4.1.4
   L-Glutamate + H2O + Nicotinamide adenine dinucleotide phosphate ⇌ 2-Oxoglutarate + H+ + Nicotinamide adenine dinucleotide phosphate - reduced + Ammonium  (cytosol)
   Genes: gdhA
   Rhea 11613, 11614; KEGG R00248; MetaNetX MNXR100086

Subsystem: Nitrogen metabolism